Fatty acid biosynthesis in Lactiplantibacillus plantarum ZJ316
Subsystem of 1284663.3 (emmamglass/PATHGENN), a genome-scale metabolic model of Lactiplantibacillus plantarum ZJ316. It holds 43 reactions and 24 genes.
The model file names no subsystems; reactions are grouped by the subsystem or pathway that their identifiers have in BiGG, VMH, KEGG or MetaCyc, so a group may be only a fragment of its pathway.
Gene identifiers with a prefix, such as lpt:zj316_1674, appear to be sequence matches in KEGG and can belong to other species.

reaction | equation | compartment | EC | gene rule | PMID
ACCOACr | H2CO3 + ATP + Acetyl-CoA => Malonyl-CoA + ADP + Phosphate + H+ | cytosol | 6.4.1.2 | lpt:zj316_1674 or lpj:JDM1_0532 or lpl:lp_0362 or lpt:zj316_1677 or lpt:zj316_1676 or lpt:zj316_0730 or lpt:zj316_1678 or lpj:JDM1_0533 or lpl:lp_0589 | -
FabD | ACP + H+ + Malonyl-CoA <=> Malonyl-acyl-carrierprotein- + CoA | cytosol | 2.3.1.39, 2.3.1.85, 2.3.1.86 | lpt:zj316_1671 | -
3-oxo-hexanoyl-[acyl-carrier protein] synthase | Butyryl-ACP + Malonyl-acyl-carrierprotein- <=> CO2 + 3-Oxohexanoyl-[acp] + ACP | cytosol | 2.3.1.179, 2.3.1.180, 2.3.1.41 | lpt:zj316_1673 | -
3-Hydroxyhexanoyl-[Acyl-Carrier Protein] Reductase | D-3-Hydroxyhexanoyl-[acp] + NADP <=> 3-Oxohexanoyl-[acp] + NADPH | cytosol | 1.1.1.100, 2.3.1.85, 2.3.1.86 | arac:E0W69_011510 or lpt:zj316_0363 or lpr:LBP_cg1283 or lpak:GDS87_24020 or lpl:lp_2764 or ffa:FFWV33_19080 | -
Fatty-Acyl-Acp Hydrolase (N-C8:0) | H2O + Octanoyl-ACP <=> octanoate + H+ + ACP | cytosol | 3.1.2.-, 3.1.2.14 | lpl:lp_0708 | -
Fatty-Acyl-Acp Hydrolase (N-C10:0) | H2O + Decanoyl-ACP <=> Decanoate + H+ + ACP | cytosol | 3.1.2.-, 3.1.2.14 | lpl:lp_0708 | -
3.1.2.21-RXN | H2O + Dodecanoyl-ACP <=> ddca + H+ + ACP | cytosol | 3.1.2.14, 3.1.2.21 | lpl:lp_0708 | -
3-oxoacyl-[acyl-carrier-protein] synthase | Myristoyl-ACP + Malonyl-acyl-carrierprotein- <=> CO2 + 3-oxohexadecanoyl-acp + ACP | cytosol | 2.3.1.179, 2.3.1.180, 2.3.1.41 | lpt:zj316_1673 | -
(3R)-3-Hydroxypalmitoyl-[acyl-carrier-protein]:NADP+ oxidoreductase | R-3-hydroxypalmitoyl-acyl-carrierprotein- + NADP + 2 H+ <=> 3-oxohexadecanoyl-acp + NADPH | cytosol | 1.1.1.100, 2.3.1.85, 2.3.1.86 | arac:E0W69_011510 or lpt:zj316_0363 or lpr:LBP_cg1283 or lpak:GDS87_24020 or lpl:lp_2764 or ffa:FFWV33_19080 | -
3-oxo-decanoyl-[acyl-carrier protein] synthase | Octanoyl-ACP + Malonyl-acyl-carrierprotein- <=> CO2 + 3-oxodecanoyl-acp + ACP | cytosol | 2.3.1.179, 2.3.1.180, 2.3.1.41 | lpt:zj316_1673 | -
(3R)-3-Hydroxydecanoyl-[acyl-carrier-protein]:NADP+ oxidoreductase | (R)-3-Hydroxydecanoyl-[acyl-carrier protein] + NADP <=> 3-oxodecanoyl-acp + NADPH + H+ | cytosol | 1.1.1.100, 2.3.1.85, 2.3.1.86 | arac:E0W69_011510 or lpt:zj316_0363 or lpr:LBP_cg1283 or lpak:GDS87_24020 or lpl:lp_2764 or ffa:FFWV33_19080 | -
Beta-Ketoacyl-Acp Synthetase | Dodecanoyl-ACP + Malonyl-acyl-carrierprotein- <=> CO2 + 3-oxotetradecanoyl-acp + ACP | cytosol | 2.3.1.179, 2.3.1.180, 2.3.1.41 | lpt:zj316_1673 | -
3-Oxo-Meristoyl-[Acyl-Carrier Protein] Reductase | HMA + NADP <=> 3-oxotetradecanoyl-acp + NADPH | cytosol | 1.1.1.100, 2.3.1.85, 2.3.1.86 | arac:E0W69_011510 or lpt:zj316_0363 or lpr:LBP_cg1283 or lpak:GDS87_24020 or lpl:lp_2764 or ffa:FFWV33_19080 | -
3-oxo-octanoyl-[acyl-carrier protein] synthase | H+ + Hexanoyl-ACP + Malonyl-acyl-carrierprotein- <=> CO2 + 3-oxooctanoyl-acp + ACP | cytosol | 2.3.1.179, 2.3.1.180, 2.3.1.41 | lpt:zj316_1673 | -
(3R)-3-Hydroxyoctanoyl-[acyl-carrier-protein]:NADP+ oxidoreductase | (R)-3-Hydroxyoctanoyl-[acyl-carrier protein] + NADP <=> 3-oxooctanoyl-acp + NADPH + H+ | cytosol | 1.1.1.100, 2.3.1.85, 2.3.1.86 | arac:E0W69_011510 or lpt:zj316_0363 or lpr:LBP_cg1283 or lpak:GDS87_24020 or lpl:lp_2764 or ffa:FFWV33_19080 | -
Acetoacetyl-[Acyl-Carrier Protein] Synthase | Acetyl-ACP + Malonyl-acyl-carrierprotein- <=> CO2 + Acetoacetyl-ACP + ACP | cytosol | 2.3.1.179, 2.3.1.180, 2.3.1.41 | lpt:zj316_1673 | -
(3R)-3-Hydroxybutanoyl-[acyl-carrier protein]:NADP+ oxidoreductase | (R)-3-Hydroxybutanoyl-[acyl-carrier protein] + NADP <=> Acetoacetyl-ACP + NADPH | cytosol | 1.1.1.100, 2.3.1.85, 2.3.1.86 | arac:E0W69_011510 or lpt:zj316_0363 or lpr:LBP_cg1283 or lpak:GDS87_24020 or lpl:lp_2764 or ffa:FFWV33_19080 | -
3-oxo-dodecanoyl-[acyl-carrier protein] synthase | Decanoyl-ACP + Malonyl-acyl-carrierprotein- <=> CO2 + 3-oxododecanoyl-acp + ACP | cytosol | 2.3.1.179, 2.3.1.180, 2.3.1.41 | lpt:zj316_1673 | -
3-Oxo-Dodecanoyl-[Acyl-Carrier Protein] Reductase | D-3-Hydroxydodecanoyl-[acp] + NADP <=> 3-oxododecanoyl-acp + NADPH | cytosol | 1.1.1.100, 2.3.1.85, 2.3.1.86 | arac:E0W69_011510 or lpt:zj316_0363 or lpr:LBP_cg1283 or lpak:GDS87_24020 or lpl:lp_2764 or ffa:FFWV33_19080 | -
3-Oxoacyl-[Acyl-Carrier-Protein] Synthase Homolog | H+ + hexadecanoyl-acp + Malonyl-acyl-carrierprotein- <=> 3-Oxostearoyl-[acp] + CO2 + ACP | cytosol | 2.3.1.-, 2.3.1.179, 2.3.1.41 | lpt:zj316_1673 | -
acetyl-CoA:[acyl-carrier-protein] S-acetyltransferase | Acetyl-CoA + ACP <=> CoA + Acetyl-ACP | cytosol | 2.3.1.179, 2.3.1.180, 2.3.1.38 | - | -
Acyl-Coenzyme A Ligase | Palmitate + ATP + CoA => Palmitoyl-CoA + PPi + AMP + H+ | cytosol | 6.2.1.3 | psyt:DSAG12_00044 or bgm:CAL15_20670 | -
C-acyltransferase(decarboxylating, oxoacyl- and enoyl-reducing) | Myristoyl-ACP + NAD <=> (2E)-Tetradecenoyl-[acp] + NADH + 2 H+ | cytosol | 1.3.1.9, 2.3.1.86 | lpt:zj316_1679 or lpj:JDM1_0759 | -
C-acyltransferase(decarboxylating, oxoacyl- and enoyl-reducing and | NADP + Myristoyl-ACP <=> NADPH + 2 H+ + (2E)-Tetradecenoyl-[acp] | cytosol | 1.3.1.10, 2.3.1.85 | lpt:zj316_1679 | -
Fatty-Acid Synthase | HMA <=> H2O + (2E)-Tetradecenoyl-[acp] | cytosol | 2.3.1.85, 2.3.1.86, 4.2.1.59 | lpt:zj316_1675 or lpl:lp_1670 | -
Fatty-Acid Synthase | (R)-3-Hydroxyoctanoyl-[acyl-carrier protein] <=> H2O + (2E)-Octenoyl-[acp] | cytosol | 2.3.1.85, 2.3.1.86, 4.2.1.58 | lpt:zj316_1675 or lpl:lp_1670 | -
Enoyl-[Acyl-Carrier-Protein] Reductase (Nadph) (N-C8:0) | (2E)-Octenoyl-[acp] + NADPH + H+ <=> Octanoyl-ACP + NADP | cytosol | 1.3.1.10, 1.3.1.39, 2.3.1.85 | lpt:zj316_1679 | -
Trans Oct-2-Enoyl-[Acp] Reductase | NAD + Octanoyl-ACP <=> NADH + H+ + (2E)-Octenoyl-[acp] | cytosol | 1.3.1.9, 2.3.1.86 | lpt:zj316_1679 or lpj:JDM1_0759 | -
Fatty-Acid Synthase | D-3-Hydroxyhexanoyl-[acp] <=> H2O + (2E)-Hexenoyl-[acp] | cytosol | 2.3.1.85, 2.3.1.86, 4.2.1.58 | lpt:zj316_1675 or lpl:lp_1670 | -
Enoyl-[Acyl-Carrier-Protein] Reductase (Nadph) (N-C6:0) | (2E)-Hexenoyl-[acp] + NADPH + H+ <=> Hexanoyl-ACP + NADP | cytosol | 1.3.1.10, 1.3.1.39, 2.3.1.85 | lpt:zj316_1679 | -
Trans Hex-2-Enoyl-[Acp]-Reductase | NAD + Hexanoyl-ACP <=> NADH + H+ + (2E)-Hexenoyl-[acp] | cytosol | 1.3.1.9, 2.3.1.86 | lpt:zj316_1679 or lpj:JDM1_0759 | -
Fatty-Acid Synthase | (R)-3-Hydroxydecanoyl-[acyl-carrier protein] <=> H2O + H+ + (2E)-Decenoyl-[acp] | cytosol | 2.3.1.85, 2.3.1.86, 4.2.1.58 | lpt:zj316_1675 or lpl:lp_1670 | -
2enoyl-acp reductase (c10:0) | Decanoyl-ACP + NAD <=> (2E)-Decenoyl-[acp] + NADH + 2 H+ | cytosol | 1.3.1.9, 2.3.1.86 | lpt:zj316_1679 or lpj:JDM1_0759 | -
Enoyl-[Acyl-Carrier-Protein] Reductase (Nadph) (N-C10:0) | NADPH + 2 H+ + (2E)-Decenoyl-[acp] <=> NADP + Decanoyl-ACP | cytosol | 1.3.1.10, 2.3.1.85 | lpt:zj316_1679 | -
Crotonoyl-[Acyl-Carrier-Protein] Hydratase | (R)-3-Hydroxybutanoyl-[acyl-carrier protein] <=> H2O + But-2-enoyl-[acyl-carrier protein] | cytosol | 4.2.1.58 | lpt:zj316_1675 or lpl:lp_1670 | -
2enoyl-acp reductase (c4:0) | Butyryl-ACP + NAD <=> But-2-enoyl-[acyl-carrier protein] + NADH + 2 H+ | cytosol | 1.3.1.9, 2.3.1.86 | lpt:zj316_1679 or lpj:JDM1_0759 | -
Enoyl-[Acyl-Carrier-Protein] Reductase (Nadph) (N-C4:0) | NADPH + 2 H+ + But-2-enoyl-[acyl-carrier protein] <=> NADP + Butyryl-ACP | cytosol | 1.3.1.10 | lpt:zj316_1679 | -
Fatty-Acid Synthase | D-3-Hydroxydodecanoyl-[acp] <=> H2O + (2E)-Dodecenoyl-[acp] | cytosol | 2.3.1.85, 2.3.1.86, 4.2.1.58 | lpt:zj316_1675 or lpl:lp_1670 | -
Trans Dodec-2-Enoyl-[Acp] Reductase | Dodecanoyl-ACP + NAD <=> (2E)-Dodecenoyl-[acp] + NADH + 2 H+ | cytosol | 1.3.1.9, 2.3.1.86 | lpt:zj316_1679 or lpj:JDM1_0759 | -
Enoyl-[Acyl-Carrier-Protein] Reductase (Nadph) (N-C12:0) | NADPH + 2 H+ + (2E)-Dodecenoyl-[acp] <=> NADP + Dodecanoyl-ACP | cytosol | 1.3.1.10, 1.3.1.39, 2.3.1.85 | lpt:zj316_1679 | -
Fatty-Acid Synthase | 2 H+ + R-3-hydroxypalmitoyl-acyl-carrierprotein- <=> H2O + (2E)-Hexadecenoyl-[acp] | cytosol | 2.3.1.85, 2.3.1.86, 4.2.1.61 | lpt:zj316_1675 or lpl:lp_1670 | -
Hexadecanoyl-[Acyl-Carrier Protein:Malonyl-Coa | (2E)-Hexadecenoyl-[acp] + NADPH + H+ <=> hexadecanoyl-acp + NADP | cytosol | 1.3.1.10, 2.3.1.85 | lpt:zj316_1679 | -
2enoyl-acp reductase (c16:0) | NAD + hexadecanoyl-acp <=> NADH + H+ + (2E)-Hexadecenoyl-[acp] | cytosol | 1.3.1.9, 2.3.1.86 | lpt:zj316_1679 or lpj:JDM1_0759 | -